Pathway: DNA replication - Bacillus thuringiensis serovar kurstaki HD73
KEGG pathway btt03030
Organism: Bacillus thuringiensis serovar kurstaki HD73 (Prokaryotes > Bacteria > Bacilli > Bacillus)
Derived from the reference map by orthology, which does not show that the pathway is active here.
Class: Genetic Information Processing > Replication and repair

A complex network of interacting proteins and enzymes is required for DNA replication. Generally, DNA replication follows a multistep enzymatic pathway. At the DNA replication fork, a DNA helicase (DnaB or MCM complex) precedes the DNA synthetic machinery and unwinds the duplex parental DNA in cooperation with the SSB or RPA. On the leading strand, replication occurs continuously in a 5 to 3 direction, whereas on the lagging strand, DNA replication occurs discontinuously by synthesis and joining of short Okazaki fragments. In prokaryotes, the leading strand replication apparatus consists of a DNA polymerase (pol III core), a sliding clamp (beta), and a clamp loader (gamma delta complex). The DNA primase (DnaG) is needed to form RNA primers. Normally, during replication of the lagging-strand DNA template, an RNA primer is removed either by an RNase H or by the 5 to 3 exonuclease activity of DNA pol I, and the DNA ligase joins the Okazaki fragments. In eukaryotes, three DNA polymerases (alpha, delta, and epsilon) have been identified. DNA primase forms a permanent complex with DNA polymerase alpha. PCNA and RFC function as a clamp and a clamp loader. FEN 1 and RNase H1 remove the RNA from the Okazaki fragments and DNA ligase I joins the DNA.

Genes
HD73_3886: DNA polymerase III alpha subunit [K02342; EC 2.7.7.7]
HD73_4899: DNA polymerase III subunit alpha [K02337; EC 2.7.7.7]
HD73_4101: DNA polymerase III polC-type [K03763; EC 2.7.7.7]
HD73_0019: DNA polymerase III subunit gamma/tau [K02343; EC 2.7.7.7]
HD73_0029: DNA polymerase III, delta prime subunit [K02341; EC 2.7.7.7]
HD73_4628: DNA polymerase III, delta subunit [K02340; EC 2.7.7.7]
HD73_3313: DNA polymerase III, beta subunit [K02338; EC 2.7.7.7]
HD73_0002: DNA polymerase III, beta subunit [K02338; EC 2.7.7.7]
HD73_5885: replicative DNA helicase [K02314; EC 5.6.2.3]
HD73_1062: replicative DNA helicase [K02314; EC 5.6.2.3]
HD73_4598: DNA primase [K02316; EC 2.7.7.101]
HD73_2436: single-stranded DNA-binding protein [K03111]
HD73_5890: Single-stranded DNA-binding protein [K03111]
HD73_1830: ribonuclease H [K03469; EC 3.1.26.4]
HD73_1833: hypothetical protein [K03469; EC 3.1.26.4]
HD73_4120: Ribonuclease [K03470; EC 3.1.26.4]
HD73_4850: Ribonuclease HIII [K03471; EC 3.1.26.4]
HD73_4882: DNA polymerase I [K02335; EC 2.7.7.7]
HD73_0349: DNA ligase, NAD-dependent [K01972; EC 6.5.1.2]
